Valine, leucine and isoleucine biosynthesis - Stenotrophomonas sp. ASS1
KEGG pathway stes00290
Organism: Stenotrophomonas sp. ASS1 (Prokaryotes > Bacteria > other Gammaproteobacteria > Stenotrophomonas)
Derived from the reference map by orthology, which does not show that the pathway is active here.
Class: Metabolism > Amino acid metabolism

## Valine/isoleucine biosynthesis, pyruvate => valine / 2-oxobutanoate => isoleucine (module M00019, complete in this genome)
(1) Pyruvate => (S)-2-Acetolactate. (S)-2-Acetolactate + CO2 <=> 2 Pyruvate (R00226, EC 2.2.1.6). Catalysed by acetolactate synthase I/II/III large subunit: MG068_09745, MG068_17180; acetolactate synthase II small subunit: MG068_17185.
(2) (S)-2-Acetolactate <=> 3-Hydroxy-3-methyl-2-oxobutanoic acid (R05071, EC 1.1.1.86). Catalysed by ketol-acid reductoisomerase: MG068_17175.
(3) 3-Hydroxy-3-methyl-2-oxobutanoic acid <=> (R)-2,3-Dihydroxy-3-methylbutanoate. (R)-2,3-Dihydroxy-3-methylbutanoate + NADP+ <=> 3-Hydroxy-3-methyl-2-oxobutanoic acid + NADPH + H+ (R04440, EC 1.1.1.86). Catalysed by ketol-acid reductoisomerase: MG068_17175.
Alternative to steps 2-3: (S)-2-Acetolactate => (R)-2,3-Dihydroxy-3-methylbutanoate. (R)-2,3-Dihydroxy-3-methylbutanoate + NADP+ <=> (S)-2-Acetolactate + NADPH + H+ (R04439, EC 1.1.1.86). Catalysed by ketol-acid reductoisomerase: MG068_17175.
(4) (R)-2,3-Dihydroxy-3-methylbutanoate => 3-Methyl-2-oxobutanoic acid. (R)-2,3-Dihydroxy-3-methylbutanoate <=> 3-Methyl-2-oxobutanoic acid + H2O (R04441, EC 4.2.1.9). Catalysed by dihydroxy-acid dehydratase: MG068_19960.
(5) 3-Methyl-2-oxobutanoic acid => L-Valine. L-Valine + 2-Oxoglutarate <=> 3-Methyl-2-oxobutanoic acid + L-Glutamate (R01214, EC 2.6.1.42). Catalysed by branched-chain amino acid aminotransferase: MG068_03550.
(6) New starting compound: 2-Oxobutanoate => (S)-2-Aceto-2-hydroxybutanoate. Pyruvate + 2-Oxobutanoate <=> (S)-2-Aceto-2-hydroxybutanoate + CO2 (R08648, EC 2.2.1.6). Catalysed by acetolactate synthase I/II/III large subunit: MG068_09745, MG068_17180; acetolactate synthase II small subunit: MG068_17185.
(7) (S)-2-Aceto-2-hydroxybutanoate <=> (R)-3-Hydroxy-3-methyl-2-oxopentanoate (R05069, EC 1.1.1.86). Catalysed by ketol-acid reductoisomerase: MG068_17175.
(8) (R)-3-Hydroxy-3-methyl-2-oxopentanoate <=> (R)-2,3-Dihydroxy-3-methylpentanoate. (R)-2,3-Dihydroxy-3-methylpentanoate + NADP+ <=> (R)-3-Hydroxy-3-methyl-2-oxopentanoate + NADPH + H+ (R05068, EC 1.1.1.86). Catalysed by ketol-acid reductoisomerase: MG068_17175.
(9) (R)-2,3-Dihydroxy-3-methylpentanoate => (S)-3-Methyl-2-oxopentanoic acid. (R)-2,3-Dihydroxy-3-methylpentanoate <=> (S)-3-Methyl-2-oxopentanoic acid + H2O (R05070, EC 4.2.1.9). Catalysed by dihydroxy-acid dehydratase: MG068_19960.
(10) (S)-3-Methyl-2-oxopentanoic acid => L-Isoleucine. L-Isoleucine + 2-Oxoglutarate <=> (S)-3-Methyl-2-oxopentanoic acid + L-Glutamate (R02199, EC 2.6.1.42). Catalysed by branched-chain amino acid aminotransferase: MG068_03550.

## Leucine biosynthesis, 2-oxoisovalerate => 2-oxoisocaproate (module M00432, complete in this genome)
(1) 3-Methyl-2-oxobutanoic acid + Acetyl-CoA => alpha-Isopropylmalate. alpha-Isopropylmalate + CoA <=> Acetyl-CoA + 3-Methyl-2-oxobutanoic acid + H2O (R01213, EC 2.3.3.13). Catalysed by 2-isopropylmalate synthase: MG068_17195.
(2) alpha-Isopropylmalate <=> (2R,3S)-3-Isopropylmalate. alpha-Isopropylmalate <=> 2-Isopropylmaleate + H2O (R03968, EC 4.2.1.33). Catalysed by 3-isopropylmalate/(R)-2-methylmalate dehydratase large subunit: leuC (MG068_17205); 3-isopropylmalate/(R)-2-methylmalate dehydratase small subunit: leuD (MG068_17210). Then: (2R,3S)-3-Isopropylmalate <=> 2-Isopropylmaleate + H2O (R04001, EC 4.2.1.33). Catalysed by 3-isopropylmalate/(R)-2-methylmalate dehydratase large subunit: leuC; 3-isopropylmalate/(R)-2-methylmalate dehydratase small subunit: leuD.
(3) (2R,3S)-3-Isopropylmalate => 4-Methyl-2-oxopentanoate. (2R,3S)-3-Isopropylmalate + NAD+ <=> (2S)-2-Isopropyl-3-oxosuccinate + NADH + H+ (R04426, EC 1.1.1.85). Catalysed by 3-isopropylmalate dehydrogenase: leuB (MG068_17215). Then: 4-Methyl-2-oxopentanoate + CO2 <=> (2S)-2-Isopropyl-3-oxosuccinate (R01652). Non-enzymatic.

## Isoleucine biosynthesis, pyruvate => 2-oxobutanoate (module M00535, partly present)
(1) Pyruvate => (R)-2-Methylmalate. Reaction R07399. No gene is listed for this step.
(2) (R)-2-Methylmalate => 2-Methylmaleate. (R)-2-Methylmalate <=> 2-Methylmaleate + H2O (R03896, EC 4.2.1.35). Catalysed by 3-isopropylmalate/(R)-2-methylmalate dehydratase large subunit: leuC; 3-isopropylmalate/(R)-2-methylmalate dehydratase small subunit: leuD.
(3) 2-Methylmaleate => D-erythro-3-Methylmalate. 2-Methylmaleate + H2O <=> D-erythro-3-Methylmalate (R03898, EC 4.2.1.35). Catalysed by 3-isopropylmalate/(R)-2-methylmalate dehydratase large subunit: leuC; 3-isopropylmalate/(R)-2-methylmalate dehydratase small subunit: leuD.
(4) D-erythro-3-Methylmalate => 2-Oxobutanoate. 2-Oxobutanoate + CO2 + NADH + H+ <=> D-erythro-3-Methylmalate + NAD+ (R00994, EC 1.1.1.85). Catalysed by 3-isopropylmalate dehydrogenase: leuB.

## Further reactions
L-Threonine => 2-Oxobutanoate. L-Threonine <=> 2-Oxobutanoate + Ammonia (R00996, EC 4.3.1.19). Catalysed by threonine dehydratase: MG068_17190, MG068_19895.
3-Methyl-2-oxobutanoic acid <=> L-Valine. L-Valine + Pyruvate <=> 3-Methyl-2-oxobutanoic acid + L-Alanine (R01215, EC 2.6.1.66). Catalysed by alanine-synthesizing transaminase: MG068_17380.
3-Methyl-2-oxobutanoic acid => L-Valine. L-Valine + H2O + NAD+ <=> 3-Methyl-2-oxobutanoic acid + Ammonia + NADH + H+ (R01434, EC 1.4.1.9). Catalysed by leucine dehydrogenase: MG068_15250.
(S)-3-Methyl-2-oxopentanoic acid => L-Isoleucine. L-Isoleucine + NAD+ + H2O <=> (S)-3-Methyl-2-oxopentanoic acid + Ammonia + NADH + H+ (R02196, EC 1.4.1.9). Catalysed by leucine dehydrogenase: MG068_15250.
L-Leucine <=> 4-Methyl-2-oxopentanoate. L-Leucine + H2O + NAD+ <=> 4-Methyl-2-oxopentanoate + Ammonia + NADH + H+ (R01088, EC 1.4.1.9). Catalysed by leucine dehydrogenase: MG068_15250.
L-Leucine <=> 4-Methyl-2-oxopentanoate. L-Leucine + 2-Oxoglutarate <=> 4-Methyl-2-oxopentanoate + L-Glutamate (R01090, EC 2.6.1.42). Catalysed by branched-chain amino acid aminotransferase: MG068_03550.

## Modules complete in this genome
Valine/isoleucine biosynthesis, pyruvate => valine / 2-oxobutanoate => isoleucine (M00019)
Isoleucine biosynthesis, threonine => 2-oxobutanoate => isoleucine (M00570)
Leucine biosynthesis, 2-oxoisovalerate => 2-oxoisocaproate (M00432)
